bin33.mdl (vicru93/Community-scale-metabolic-modelling-in-AD): Transport
Organism: an organism or community that the file does not name
29 reactions and 35 genes.
The model file names no subsystems; reactions are grouped by the subsystem or pathway that their identifiers have in BiGG, VMH, KEGG or MetaCyc, so a group may be only a fragment of its pathway.

1. Lead (Pb+2) ABC transporter (rxn10344_c0)
   H2O [cytosol] + ATP [cytosol] + Pb [cytosol] → ADP [cytosol] + Phosphate [cytosol] + H+ [cytosol] + Pb [extracellular space]
   Genes: bin33_SPAdes_re-assembly_contigs.fa_assembly.RAST.CDS.1030

2. ATP phosphohydrolase (glycerol-3-phosphate-importing) (rxn05158_c0), EC 3.6.3.20
   H2O [cytosol] + ATP [cytosol] + Glycerol-3-phosphate [extracellular space] → ADP [cytosol] + Phosphate [cytosol] + H+ [cytosol] + Glycerol-3-phosphate [cytosol]
   Genes: bin33_SPAdes_re-assembly_contigs.fa_assembly.RAST.CDS.546 and bin33_SPAdes_re-assembly_contigs.fa_assembly.RAST.CDS.546_mRNA

3. chromate transport out via proton antiport (rxn05526_c0), EC 2.A.51.-.-
   H+ [extracellular space] + chromate [cytosol] ⇌ H+ [cytosol] + chromate [extracellular space]
   Genes: bin33_SPAdes_re-assembly_contigs.fa_assembly.RAST.CDS.851 and bin33_SPAdes_re-assembly_contigs.fa_assembly.RAST.CDS.851_mRNA and bin33_SPAdes_re-assembly_contigs.fa_assembly.RAST.CDS.850 and bin33_SPAdes_re-assembly_contigs.fa_assembly.RAST.CDS.850_mRNA

4. phosphate-transporting ATPase (rxn05145_c0), EC 3.6.3.27, 7.3.2.1
   H2O [cytosol] + ATP [cytosol] + Phosphate [extracellular space] → ADP [cytosol] + 2 Phosphate [cytosol] + H+ [cytosol]
   Genes: bin33_SPAdes_re-assembly_contigs.fa_assembly.RAST.CDS.1144_mRNA and bin33_SPAdes_re-assembly_contigs.fa_assembly.RAST.CDS.1144

5. Gly-Cys ABC transporters (rxn12848_c0), EC 3.A.1.5.-
   H2O [cytosol] + ATP [cytosol] + Gly-Cys [extracellular space] → ADP [cytosol] + Phosphate [cytosol] + H+ [cytosol] + Gly-Cys [cytosol]
   Genes: bin33_SPAdes_re-assembly_contigs.fa_assembly.RAST.CDS.470 and bin33_SPAdes_re-assembly_contigs.fa_assembly.RAST.CDS.469

6. putrescine transport via ABC system (rxn05163_c0), EC 3.6.3.31
   H2O [cytosol] + ATP [cytosol] + Putrescine [extracellular space] → ADP [cytosol] + Phosphate [cytosol] + H+ [cytosol] + Putrescine [cytosol]
   Genes: bin33_SPAdes_re-assembly_contigs.fa_assembly.RAST.CDS.105 and bin33_SPAdes_re-assembly_contigs.fa_assembly.RAST.CDS.107_mRNA and bin33_SPAdes_re-assembly_contigs.fa_assembly.RAST.CDS.105_mRNA and bin33_SPAdes_re-assembly_contigs.fa_assembly.RAST.CDS.106_mRNA and bin33_SPAdes_re-assembly_contigs.fa_assembly.RAST.CDS.107 and bin33_SPAdes_re-assembly_contigs.fa_assembly.RAST.CDS.104_mRNA and bin33_SPAdes_re-assembly_contigs.fa_assembly.RAST.CDS.104 and bin33_SPAdes_re-assembly_contigs.fa_assembly.RAST.CDS.106

7. phosphonate-transporting ATPase (rxn13892_c0), EC 7.3.2.2, 3.6.3.28
   H2O [cytosol] + ATP [cytosol] + Phosphonate [extracellular space] → ADP [cytosol] + Phosphate [cytosol] + H+ [cytosol] + Phosphonate [cytosol]
   Genes: bin33_SPAdes_re-assembly_contigs.fa_assembly.RAST.CDS.1135_mRNA and bin33_SPAdes_re-assembly_contigs.fa_assembly.RAST.CDS.1136_mRNA and bin33_SPAdes_re-assembly_contigs.fa_assembly.RAST.CDS.1136 and bin33_SPAdes_re-assembly_contigs.fa_assembly.RAST.CDS.1135

8. nonpolar-amino-acid-transporting ATPase (rxn05179_c0), EC 3.6.3.22
   H2O [cytosol] + ATP [cytosol] + L-Isoleucine [extracellular space] → ADP [cytosol] + Phosphate [cytosol] + H+ [cytosol] + L-Isoleucine [cytosol]
   Genes: bin33_SPAdes_re-assembly_contigs.fa_assembly.RAST.CDS.336 and bin33_SPAdes_re-assembly_contigs.fa_assembly.RAST.CDS.335_mRNA and bin33_SPAdes_re-assembly_contigs.fa_assembly.RAST.CDS.332 and bin33_SPAdes_re-assembly_contigs.fa_assembly.RAST.CDS.333_mRNA and bin33_SPAdes_re-assembly_contigs.fa_assembly.RAST.CDS.332_mRNA and bin33_SPAdes_re-assembly_contigs.fa_assembly.RAST.CDS.334 and bin33_SPAdes_re-assembly_contigs.fa_assembly.RAST.CDS.334_mRNA and bin33_SPAdes_re-assembly_contigs.fa_assembly.RAST.CDS.333 and bin33_SPAdes_re-assembly_contigs.fa_assembly.RAST.CDS.335 and bin33_SPAdes_re-assembly_contigs.fa_assembly.RAST.CDS.336_mRNA

9. Tetrathionate transport in via proton symport (rxn05730_c0)
   H+ [extracellular space] + Tetrathionate [extracellular space] ⇌ H+ [cytosol] + Tetrathionate [cytosol]

10. ATP phosphohydrolase (ferric-ion-transporting) (rxn05195_c0), EC 3.6.3.30
   H2O [cytosol] + ATP [cytosol] + fe3 [extracellular space] → ADP [cytosol] + Phosphate [cytosol] + H+ [cytosol] + fe3 [cytosol]

11. TrnRxn_cpd03662 (rxn39175_c0)
   n-Butanol [cytosol] ⇌ n-Butanol [extracellular space]

12. D-lactate transport via proton symport (periplasm) (rxn08350_c0)
   H+ [extracellular space] + D-Lactate [extracellular space] ⇌ H+ [cytosol] + D-Lactate [cytosol]

13. h2s transport (periplasm) (rxn08689_c0)
   H2S [cytosol] ⇌ H2S [extracellular space]

14. Transport of dicarboxylates, extracellular (rxn05561_c0), EC 2.A.56.-.-
   Fumarate [cytosol] + H+ [cytosol] → H+ [extracellular space] + Fumarate [extracellular space]

15. 4-Hydroxybenzoate transport via proton symport (rxn12549_c0)
   H+ [extracellular space] + 4-Hydroxybenzoate [extracellular space] → 4-Hydroxybenzoate [cytosol] + H+ [cytosol]

16. AMP transport in/out via proton symport (rxn05497_c0)
   AMP [extracellular space] + H+ [extracellular space] → AMP [cytosol] + H+ [cytosol]

17. Glutathione transport via proton symport (rxn12539_c0)
   GSH [extracellular space] + H+ [extracellular space] → GSH [cytosol] + H+ [cytosol]

18. citrate transport in via Co complex (rxn05522_c0)
   H+ [extracellular space] + Citrate [extracellular space] + Co2+ [extracellular space] → H+ [cytosol] + Citrate [cytosol] + Co2+ [cytosol]

19. riboflavin transport in via proton symport (rxn05645_c0)
   H+ [extracellular space] + Riboflavin [extracellular space] → H+ [cytosol] + Riboflavin [cytosol]

20. chorismate transport in/out via proton symport (rxn05519_c0)
   H+ [extracellular space] + Chorismate [extracellular space] → H+ [cytosol] + Chorismate [cytosol]

21. sulfate-transporting ATPase (rxn05153_c0), EC 3.6.3.25
   H2O [cytosol] + ATP [cytosol] + Sulfate [extracellular space] → ADP [cytosol] + Phosphate [cytosol] + Sulfate [cytosol] + H+ [cytosol]

22. isocitrate transport in via Mg complex (rxn05589_c0)
   H+ [extracellular space] + Mg [extracellular space] + Isocitrate [extracellular space] → H+ [cytosol] + Mg [cytosol] + Isocitrate [cytosol]

23. ABC-type manganese permease complex (rxn05149_c0), EC 3.6.3.35
   H2O [cytosol] + ATP [cytosol] + Mn2+ [extracellular space] → ADP [cytosol] + Phosphate [cytosol] + Mn2+ [cytosol] + H+ [cytosol]

24. citrate-Ca2+:H+ symporter (rxn05213_c0)
   Ca2+ [extracellular space] + H+ [extracellular space] + Citrate [extracellular space] → Ca2+ [cytosol] + H+ [cytosol] + Citrate [cytosol]

25. folate transport via proton simport (rxn05255_c0)
   H+ [extracellular space] + Folate [extracellular space] → H+ [cytosol] + Folate [cytosol]

26. Copper transport via ABC system (rxn10481_c0)
   H2O [cytosol] + ATP [cytosol] + Cu2+ [extracellular space] → ADP [cytosol] + Phosphate [cytosol] + Cu2+ [cytosol] + H+ [cytosol]
   Genes: bin33_SPAdes_re-assembly_contigs.fa_assembly.RAST.CDS.1030

27. Copper-transporting ATPase (rxn05528_c0), EC 3.6.3.4, 3.6.3.-
   H2O [cytosol] + ATP [cytosol] + Cu2+ [cytosol] → ADP [cytosol] + Phosphate [cytosol] + Cu2+ [extracellular space] + H+ [cytosol]
   Genes: bin33_SPAdes_re-assembly_contigs.fa_assembly.RAST.CDS.1030

28. Zn2+:proton symport (rxn43657_c0)
   Zn2+ [extracellular space] + H+ [extracellular space] ⇌ Zn2+ [cytosol] + H+ [cytosol]
   Genes: bin33_SPAdes_re-assembly_contigs.fa_assembly.RAST.CDS.1208 and bin33_SPAdes_re-assembly_contigs.fa_assembly.RAST.CDS.1208_mRNA

29. ZN2t4 (rxn05315_c0)
   Zn2+ [cytosol] + H+ [extracellular space] + K+ [extracellular space] → Zn2+ [extracellular space] + H+ [cytosol] + K+ [cytosol]

Genes: bin33_SPAdes_re-assembly_contigs.fa_assembly.RAST.CDS.1030, bin33_SPAdes_re-assembly_contigs.fa_assembly.RAST.CDS.546, bin33_SPAdes_re-assembly_contigs.fa_assembly.RAST.CDS.546_mRNA, bin33_SPAdes_re-assembly_contigs.fa_assembly.RAST.CDS.851, bin33_SPAdes_re-assembly_contigs.fa_assembly.RAST.CDS.851_mRNA, bin33_SPAdes_re-assembly_contigs.fa_assembly.RAST.CDS.850, bin33_SPAdes_re-assembly_contigs.fa_assembly.RAST.CDS.850_mRNA, bin33_SPAdes_re-assembly_contigs.fa_assembly.RAST.CDS.1144_mRNA, bin33_SPAdes_re-assembly_contigs.fa_assembly.RAST.CDS.1144, bin33_SPAdes_re-assembly_contigs.fa_assembly.RAST.CDS.470, bin33_SPAdes_re-assembly_contigs.fa_assembly.RAST.CDS.469, bin33_SPAdes_re-assembly_contigs.fa_assembly.RAST.CDS.105, bin33_SPAdes_re-assembly_contigs.fa_assembly.RAST.CDS.107_mRNA, bin33_SPAdes_re-assembly_contigs.fa_assembly.RAST.CDS.105_mRNA, bin33_SPAdes_re-assembly_contigs.fa_assembly.RAST.CDS.106_mRNA, bin33_SPAdes_re-assembly_contigs.fa_assembly.RAST.CDS.107, bin33_SPAdes_re-assembly_contigs.fa_assembly.RAST.CDS.104_mRNA, bin33_SPAdes_re-assembly_contigs.fa_assembly.RAST.CDS.104, bin33_SPAdes_re-assembly_contigs.fa_assembly.RAST.CDS.106, bin33_SPAdes_re-assembly_contigs.fa_assembly.RAST.CDS.1135_mRNA, bin33_SPAdes_re-assembly_contigs.fa_assembly.RAST.CDS.1136_mRNA, bin33_SPAdes_re-assembly_contigs.fa_assembly.RAST.CDS.1136, bin33_SPAdes_re-assembly_contigs.fa_assembly.RAST.CDS.1135, bin33_SPAdes_re-assembly_contigs.fa_assembly.RAST.CDS.336, bin33_SPAdes_re-assembly_contigs.fa_assembly.RAST.CDS.335_mRNA, bin33_SPAdes_re-assembly_contigs.fa_assembly.RAST.CDS.332, bin33_SPAdes_re-assembly_contigs.fa_assembly.RAST.CDS.333_mRNA, bin33_SPAdes_re-assembly_contigs.fa_assembly.RAST.CDS.332_mRNA, bin33_SPAdes_re-assembly_contigs.fa_assembly.RAST.CDS.334, bin33_SPAdes_re-assembly_contigs.fa_assembly.RAST.CDS.334_mRNA, bin33_SPAdes_re-assembly_contigs.fa_assembly.RAST.CDS.333, bin33_SPAdes_re-assembly_contigs.fa_assembly.RAST.CDS.335, bin33_SPAdes_re-assembly_contigs.fa_assembly.RAST.CDS.336_mRNA, bin33_SPAdes_re-assembly_contigs.fa_assembly.RAST.CDS.1208, bin33_SPAdes_re-assembly_contigs.fa_assembly.RAST.CDS.1208_mRNA